ModelinRefCondition_btn (SystemsBioinformatics/cbmpy): Sulfolipid Biosynthesis
Organism: an organism or community that the file does not name
10 reactions.
The model file names no subsystems; reactions are grouped by the subsystem or pathway that their identifiers have in BiGG, VMH, KEGG or MetaCyc, so a group may be only a fragment of its pathway.

1. UDP-6-sulfo-6-deoxyglucose sulfohydrolase (SQD1), EC 3.13.1.1
   H+ + UDPglucose + Sulfite -> H2O + UDP-6-sulfoquinovose  (cytosol)

2. sulfoquinovosyltransferase  (n-C18_2) (SQD2_182_9_12)
   H2O + 1,2-Diacyl-sn-glycerol (dioctadec-9-12-dienoyl, n-C18_2) + UDP-6-sulfoquinovose -> H+ + UDP + Sulfoquinovosyldiacylglycerol (n-C18_2)  (cytosol)

3. sulfoquinovosyltransferase  (n-C18_0) (SQD2_180)
   H2O + 1,2-Diacyl-sn-glycerol (dioctadecanoyl, n-C18_0) + UDP-6-sulfoquinovose -> H+ + UDP + Sulfoquinovosyldiacylglycerol (n-C18_0)  (cytosol)

4. sulfoquinovosyltransferase  (n-C18_1) (SQD2_181_9)
   H2O + 1,2-Diacyl-sn-glycerol (dioctadec-9-enoyl, n-C18_1) + UDP-6-sulfoquinovose -> H+ + UDP + Sulfoquinovosyldiacylglycerol (n-C18_1)  (cytosol)

5. sulfoquinovosyltransferase  (n-C18_4) (SQD2_184_6_9_12_15)
   H2O + 1,2-Diacyl-sn-glycerol (dioctadec-6-9-12-15-tetraenoyl, n-C18_4) + UDP-6-sulfoquinovose -> H+ + UDP + Sulfoquinovosyldiacylglycerol (n-C18_4)  (cytosol)

6. sulfoquinovosyltransferase  (n-C18_3) (SQD2_183_9_12_15)
   H2O + 1,2-Diacyl-sn-glycerol (dioctadec-9-12-15-trienoyl, n-C18_3) + UDP-6-sulfoquinovose -> H+ + UDP + Sulfoquinovosyldiacylglycerol (n-C18_3)  (cytosol)

7. sulfoquinovosyltransferase  (n-C16_1) (SQD2_161)
   H2O + 1,2-Diacyl-sn-glycerol (dihexadec-9-enoyl, n-C16_1) + UDP-6-sulfoquinovose -> H+ + UDP + Sulfoquinovosyldiacylglycerol (n-C16_1)  (cytosol)

8. sulfoquinovosyltransferase  (n-C16_0) (SQD2_160)
   H2O + 1,2-Diacyl-sn-glycerol (dihexadecanoyl, n-C16_0) + UDP-6-sulfoquinovose -> H+ + UDP + Sulfoquinovosyldiacylglycerol (n-C16_0)  (cytosol)

9. sulfoquinovosyltransferase  (n-C18_1) (SQD2_181)
   H2O + 1,2-Diacyl-sn-glycerol (dioctadec-11-enoyl, n-C18_1) + UDP-6-sulfoquinovose -> H+ + UDP + Sulfoquinovosyldiacylglycerol (n-C18_1)  (cytosol)

10. sulfoquinovosyltransferase  (n-C18_3) (SQD2_183_6_9_12)
   H2O + 1,2-Diacyl-sn-glycerol (dioctadec-6-9-12-trienoyl, n-C18_3) + UDP-6-sulfoquinovose -> H+ + UDP + Sulfoquinovosyldiacylglycerol (n-C18_3)  (cytosol)